RS interactome in an organism or community that the file does not name
Subsystem of model_rs (Subasree514/Flux_Simulations), a genome-scale metabolic model of an organism or community that the file does not name. It holds 12 reactions.

- CARBON-DIOXIDE + Peroxynitrite -> Nitrosoperoxycarbonate in the cytoplasm. Peroxynitrite:co2, no gene assigned.
- H2CO3 + Hydroxyl Radical -> H2O + Carbonate anion radical in the cytoplasm. oh_rad:hco3, no gene assigned.
- co3 + Hydroxyl Radical -> Hydroxide Ion + Carbonate anion radical in the cytoplasm. co3:oh_rad, no gene assigned.
- Peroxynitrite -> Nitric oxide + SUPER-OXIDE in the mitochondrion. no:o2s formation,Mitochondrial, no gene assigned.
- Peroxynitrite <-> OXYGEN-MOLECULE + Nitric oxide anion in the mitochondrion. no- formation,Mitochondrial, no gene assigned.
- H+ + Peroxynitrite -> Hydroxyl Radical + Nitrogen Dioxide Radical in the mitochondrion. no2_rad formation,Mitochondrial, no gene assigned.
- Nitric oxide + SUPER-OXIDE -> Peroxynitrite in the peroxisome. o2s:no,Peroxisomal, no gene assigned.
- SUPER-OXIDE + Nitric oxide -> Peroxynitrite in the plastid. no:o2s,Chloroplastic, no gene assigned.
- Chloride + Hydroxyl Radical -> Chlorine radical + Hydroxide Ion in the cytoplasm. cl:oh_rad, no gene assigned.
- Nitrite + Hydroxyl Radical -> Nitrogen Dioxide Radical + Hydroxide Ion in the cytoplasm. no2:oh_rad, no gene assigned.
- SUPER-OXIDE + Nitrogen Dioxide Radical -> Peroxynitrate in the cytoplasm. Peroxynitrate formation, no gene assigned.
- Nitric Oxide + Hydroxyl Radical -> HNO2 in the cytoplasm. hno2 formation, no gene assigned.